One subsystem of KBase model GCF_000013625.1, a genome-scale metabolic model of Janthinobacterium sp. Marseille: 14 reactions and 12 genes.
The model file names no subsystems; reactions are grouped by the subsystem or pathway that their identifiers have in BiGG, VMH, KEGG or MetaCyc, so a group may be only a fragment of its pathway.

reaction | equation | compartment | EC | gene rule | PMID
L-Tyrosine:2-oxoglutarate aminotransferase | 2-Oxoglutarate + L-Tyrosine <=> L-Glutamate + p-hydroxyphenylpyruvate | cytosol | 2.6.1.1, 2.6.1.5, 2.6.1.57 | (MMA_RS05635 and MMA_RS10375 and MMA_RS07205) or (MMA_RS13865 and MMA_RS10105) | -
chorismate pyruvate-lyase (4-hydroxybenzoate-forming) | Chorismate => Pyruvate + 4-Hydroxybenzoate | cytosol | 4.1.3.40 | MMA_RS15370 | -
solanesyl-diphosphate:4-hydroxybenzoate nonaprenyltransferase | 4-Hydroxybenzoate + Solanesyl diphosphate <=> PPi + H+ + Nonaprenyl-4-hydroxybenzoate | cytosol | 2.5.1.39 | MMA_RS01810 | -
all-trans-octaprenyl-diphosphate:4-hydroxybenzoate 3-octaprenyltransferase | 4-Hydroxybenzoate + Farnesylfarnesylgeraniol => PPi + H+ + 3-Octaprenyl-4-hydroxybenzoate | cytosol | 2.5.1.-, 2.5.1.39 | MMA_RS01810 | -
3-octaprenyl-4-hydroxybenzoate carboxy-lyase | H+ + 3-Octaprenyl-4-hydroxybenzoate => CO2 + 2-Octaprenylphenol | cytosol | 4.1.1.- | MMA_RS12125 or MMA_RS16900 | -
rxn03394 | NADPH + O2 + H+ + 2-Octaprenylphenol => H2O + NADP + 2-Octaprenyl-6-hydroxyphenol | cytosol | 1.14.13.- | MMA_RS16065 | -
S-adenosyl-L-methionine:3-(all-trans-octaprenyl)benzene-1,2-diol 2-O-methyltransferase | S-Adenosyl-L-methionine + 2-Octaprenyl-6-hydroxyphenol <=> S-Adenosyl-homocysteine + H+ + 2-Octaprenyl-6-methoxyphenol | cytosol | 2.1.1.222 | MMA_RS13895 | -
3-demethylubiquinone-9 3-o-methyltransferase | S-Adenosyl-L-methionine + 2-Octaprenyl-3-methyl-5-hydroxy-6-methoxy-1,4-benzoquinone <=> S-Adenosyl-homocysteine + H+ + Ubiquinone-8 | cytosol | 2.1.1.64 | MMA_RS13895 | -
rxn03397_c0 | S-Adenosyl-L-methionine + 2-Octaprenyl-6-methoxy-1,4-benzoquinone => S-Adenosyl-homocysteine + H+ + 2-Octaprenyl-3-methyl-6-methoxy-1,4-benzoquinone | cytosol | 2.1.1.201 | - | -
2-Octaprenyl-3-methyl-6-methoxy-1,4-benzoquinone ,NADPH2:oxygen oxidoreductase | NADPH + O2 + H+ + 2-Octaprenyl-3-methyl-6-methoxy-1,4-benzoquinone => H2O + NADP + 2-Octaprenyl-3-methyl-5-hydroxy-6-methoxy-1,4-benzoquinone | cytosol | 1.14.13.- | MMA_RS01185 | -
Chorismate hydroxymutase | Chorismate => Isochorismate | cytosol | 5.4.4.2, 5.4.99.6 | - | -
(1R,6R)-6-hydroxy-2-succinylcyclohexa-2,4-diene-1-carboxylate hydrolyase (2-succinylbenzoate-forming) | SHCHC => H2O + Succinylbenzoate | cytosol | 4.2.1.113 | - | -
O-Succinylbenzoate:CoA ligase (AMP-forming) | ATP + CoA + Succinylbenzoate => PPi + AMP + H+ + Succinylbenzoyl-CoA | cytosol | 6.2.1.26 | - | -
O-Succinylbenzoyl-CoA 1,4-dihydroxy-2-naphthoate-lyase | Succinylbenzoyl-CoA => CoA + 1-4-Dihydroxy-2-naphthoate | cytosol | 4.1.3.36 | - | -

Genes: MMA_RS13895, MMA_RS01810, MMA_RS05635, MMA_RS10375, MMA_RS07205, MMA_RS13865, MMA_RS10105, MMA_RS15370, MMA_RS01185, MMA_RS12125, MMA_RS16900, MMA_RS16065

Subsystem: Ubiquinone and other terpenoid-quinone biosynthesis